One subsystem of AGORA2 Myroides odoratimimus CCUG 10230, a genome-scale metabolic model of Myroides odoratimimus CCUG 10230, version 2.01: 6 reactions and 5 genes.
Reactions are grouped by the subsystem they have in other AGORA2 strains.

1. glutamate racemase, EC 5.1.1.3
   D-Glutamate <=> L-glutamate  (cytoplasm)
   Genes: HMPREF9712_RS03335
   MetaNetX MNXR31606

2. Glutamine Synthetase, EC 6.3.1.2
   ATP + L-glutamate + Ammonium => ADP + L-glutamine + H+ + phosphate  (cytoplasm)
   Genes: HMPREF9712_RS08980
   Rhea 16172; KEGG R00253; MetaNetX MNXR100024

3. glutaminase, EC 1.4.1.13, 1.4.7.1, 3.5.1.2, 3.5.1.38, 4.3.3.6, 6.3.4.2, 6.3.5.2, 6.3.5.4, 6.3.5.5
   L-glutamine + H2O => L-glutamate + Ammonium  (cytoplasm)
   Genes: HMPREF9712_RS13610
   Rhea 15892; KEGG R00256; MetaNetX MNXR100030

4. L-Glutamate:NADP+ oxidoreductase (transaminating), EC 1.4.1.13
   2 L-glutamate + NADP+ <=> 2-Oxoglutarate + L-glutamine + H+ + NADPH  (cytoplasm)
   Genes: unknown gene and HMPREF9712_RS04635
   MetaNetX MNXR31609

5. 1-pyrroline-5-carboxylate dehydrogenase, EC 1.5.1.12
   1-Pyrroline-5-carboxylate + 2 H2O + NAD+ => L-glutamate + H+ + NADH  (cytoplasm)
   Genes: HMPREF9712_RS02660
   MetaNetX MNXR69619

6. 1-pyrroline-5-carboxylate dehydrogenase, EC 1.5.1.12
   L-Glutamate 5-semialdehyde + H2O + NAD+ => L-glutamate + 2 H+ + NADH  (cytoplasm)
   Genes: HMPREF9712_RS02660
   MetaNetX MNXR32297

Subsystem: Glutamate metabolism